protein (wtscott31/megasphaera-mjr8396c-gem): gondoate biosynthesis (anaerobic)
Organism: an organism or community that the file does not name
26 reactions and 5 genes.

1. Butyryl-[acyl-carrier protein]:malonyl-CoA C-acyltransferase(decarboxylating, oxoacyl- and enoyl-reducing), EC 2.3.1.85, 2.3.1.86
   H+ + NADH + But-2-enoyl-[acyl-carrier protein] => NAD + Butyryl-ACP  (cytosol)
   Genes: WP_003809451.1 or WP_033499457.1 or WP_038444020.1 or WP_038444429.1 or WP_038445168.1

2. butyryl-[acyl-carrier protein]:malonyl-[acyl-carrier-protein] C-acyltransferase (decarboxylating), EC 2.3.1.85, 2.3.1.86
   H+ + Butyryl-ACP + Malonyl-acyl-carrierprotein- => CO2 + 3-Oxohexanoyl-[acp] + ACP  (cytosol)
   Genes: WP_003809451.1 or WP_033499457.1 or WP_038444429.1 or WP_038445168.1

3. (3R)-3-Hydroxyhexanoyl-[acyl-carrier-protein]:NADP+ oxidoreductase, EC 2.3.1.85, 2.3.1.86
   NADP + D-3-Hydroxyhexanoyl-[acp] <=> H+ + NADPH + 3-Oxohexanoyl-[acp]  (cytosol)
   Genes: WP_003809451.1 or WP_033499457.1 or WP_038444020.1 or WP_038444429.1 or WP_038445168.1

4. Dodecanoyl-[acyl-carrier protein]:malonyl-CoA C-acyltransferase(decarboxylating, oxoacyl- and enoyl-reducing), EC 2.3.1.85, 2.3.1.86
   H+ + NADH + (2E)-Dodecenoyl-[acp] => NAD + Dodecanoyl-ACP  (cytosol)
   Genes: WP_003809451.1 or WP_033499457.1 or WP_038444020.1 or WP_038444429.1 or WP_038445168.1

5. dodecanoyl-[acyl-carrier-protein]:malonyl-[acyl-carrier-protein] C-acyltransferase (decarboxylating), EC 2.3.1.85, 2.3.1.86
   H+ + Dodecanoyl-ACP + Malonyl-acyl-carrierprotein- => CO2 + 3-oxotetradecanoyl-acp + ACP  (cytosol)
   Genes: WP_003809451.1 or WP_033499457.1 or WP_038444429.1 or WP_038445168.1

6. (3R)-3-Hydroxytetradecanoyl-[acyl-carrier-protein]:NADP+ oxidoreductase, EC 2.3.1.85, 2.3.1.86
   NADP + HMA <=> H+ + NADPH + 3-oxotetradecanoyl-acp  (cytosol)
   Genes: WP_003809451.1 or WP_033499457.1 or WP_038444020.1 or WP_038444429.1 or WP_038445168.1

7. (3R)-3-Hydroxybutanoyl-[acyl-carrier-protein] hydro-lyase, EC 2.3.1.85, 2.3.1.86
   D-3-Hydroxyhexanoyl-[acp] <=> H2O + (2E)-Hexenoyl-[acp]  (cytosol)
   Genes: WP_003809451.1 or WP_033499457.1 or WP_038444020.1 or WP_038444429.1 or WP_038445168.1

8. Hexanoyl-[acyl-carrier protein]:malonyl-CoA C-acyltransferase(decarboxylating, oxoacyl- and enoyl-reducing), EC 2.3.1.85, 2.3.1.86
   H+ + NADH + (2E)-Hexenoyl-[acp] => NAD + Hexanoyl-ACP  (cytosol)
   Genes: WP_003809451.1 or WP_033499457.1 or WP_038444020.1 or WP_038444429.1 or WP_038445168.1

9. hexanoyl-[acyl-carrier protein]:malonyl-[acyl-carrier-protein] C-acyltransferase (decarboxylating), EC 2.3.1.85, 2.3.1.86
   H+ + Hexanoyl-ACP + Malonyl-acyl-carrierprotein- => CO2 + 3-oxooctanoyl-acp + ACP  (cytosol)
   Genes: WP_003809451.1 or WP_033499457.1 or WP_038444429.1 or WP_038445168.1

10. (3R)-3-Hydroxyoctanoyl-[acyl-carrier-protein]:NADP+ oxidoreductase, EC 2.3.1.85, 2.3.1.86
   NADP + (R)-3-Hydroxyoctanoyl-[acyl-carrier protein] <=> H+ + NADPH + 3-oxooctanoyl-acp  (cytosol)
   Genes: WP_003809451.1 or WP_033499457.1 or WP_038444020.1 or WP_038444429.1 or WP_038445168.1

11. (3R)-3-Hydroxypalmitoyl-[acyl-carrier-protein] hydro-lyase, EC 2.3.1.85, 2.3.1.86
   R-3-hydroxypalmitoyl-acyl-carrierprotein- <=> H2O + (2E)-Hexadecenoyl-[acp]  (cytosol)
   Genes: WP_003809451.1 or WP_033499457.1 or WP_038444020.1 or WP_038444429.1 or WP_038445168.1

12. Hexadecanoyl-[acyl-carrier protein]:malonyl-CoA C-acyltransferase(decarboxylating, oxoacyl- and enoyl-reducing), EC 2.3.1.85, 2.3.1.86
   H+ + NADH + (2E)-Hexadecenoyl-[acp] => NAD + hexadecanoyl-acp  (cytosol)
   Genes: WP_003809451.1 or WP_033499457.1 or WP_038444020.1 or WP_038444429.1 or WP_038445168.1

13. (3R)-3-Hydroxybutanoyl-[acyl-carrier-protein] hydro-lyase, EC 2.3.1.85, 2.3.1.86
   (R)-3-Hydroxyoctanoyl-[acyl-carrier protein] => H2O + (2E)-Octenoyl-[acp]  (cytosol)
   Genes: WP_003809451.1 or WP_033499457.1 or WP_038444020.1 or WP_038444429.1 or WP_038445168.1

14. Octanoyl-[acyl-carrier protein]:malonyl-CoA C-acyltransferase(decarboxylating, oxoacyl- and enoyl-reducing), EC 2.3.1.85, 2.3.1.86
   H+ + NADH + (2E)-Octenoyl-[acp] => NAD + Octanoyl-ACP  (cytosol)
   Genes: WP_003809451.1 or WP_033499457.1 or WP_038444020.1 or WP_038444429.1 or WP_038445168.1

15. Octanoyl-[acyl-carrier protein]:malonyl-[acyl-carrier-protein] C-acyltransferase (decarboxylating), EC 2.3.1.85, 2.3.1.86
   H+ + Octanoyl-ACP + Malonyl-acyl-carrierprotein- => CO2 + 3-oxodecanoyl-acp + ACP  (cytosol)
   Genes: WP_003809451.1 or WP_033499457.1 or WP_038444429.1 or WP_038445168.1

16. (3R)-3-Hydroxydecanoyl-[acyl-carrier-protein]:NADP+ oxidoreductase, EC 2.3.1.85, 2.3.1.86
   H+ + NADPH + 3-oxodecanoyl-acp => NADP + (R)-3-Hydroxydecanoyl-[acyl-carrier protein]  (cytosol)
   Genes: WP_003809451.1 or WP_033499457.1 or WP_038444020.1 or WP_038444429.1 or WP_038445168.1

17. (3R)-3-Hydroxybutanoyl-[acyl-carrier-protein] hydro-lyase, EC 2.3.1.85, 2.3.1.86
   (R)-3-Hydroxydecanoyl-[acyl-carrier protein] <=> H2O + (2E)-Decenoyl-[acp]  (cytosol)
   Genes: WP_003809451.1 or WP_033499457.1 or WP_038444020.1 or WP_038444429.1 or WP_038445168.1

18. Decanoyl-[acyl-carrier protein]:malonyl-CoA C-acyltransferase(decarboxylating, oxoacyl- and enoyl-reducing), EC 2.3.1.85, 2.3.1.86
   H+ + NADH + (2E)-Decenoyl-[acp] => NAD + Decanoyl-ACP  (cytosol)
   Genes: WP_003809451.1 or WP_033499457.1 or WP_038444020.1 or WP_038444429.1 or WP_038445168.1

19. Decanoyl-[acyl-carrier protein]:malonyl-[acyl-carrier-protein] C-acyltransferase (decarboxylating), EC 2.3.1.85, 2.3.1.86
   H+ + Decanoyl-ACP + Malonyl-acyl-carrierprotein- => CO2 + 3-oxododecanoyl-acp + ACP  (cytosol)
   Genes: WP_003809451.1 or WP_033499457.1 or WP_038444429.1 or WP_038445168.1

20. (3R)-3-Hydroxydodecanoyl-[acyl-carrier-protein]:NADP+ oxidoreductase, EC 2.3.1.85, 2.3.1.86
   NADP + D-3-Hydroxydodecanoyl-[acp] <=> H+ + NADPH + 3-oxododecanoyl-acp  (cytosol)
   Genes: WP_003809451.1 or WP_033499457.1 or WP_038444020.1 or WP_038444429.1 or WP_038445168.1

21. (3R)-3-Hydroxypalmitoyl-[acyl-carrier-protein] hydro-lyase, EC 2.3.1.85, 2.3.1.86
   HMA <=> H2O + (2E)-Tetradecenoyl-[acp]  (cytosol)
   Genes: WP_003809451.1 or WP_033499457.1 or WP_038444020.1 or WP_038444429.1 or WP_038445168.1

22. Tetradecanoyl-[acyl-carrier protein]:malonyl-CoA C-acyltransferase(decarboxylating, oxoacyl- and enoyl-reducing), EC 2.3.1.85, 2.3.1.86
   H+ + NADH + (2E)-Tetradecenoyl-[acp] => NAD + Myristoyl-ACP  (cytosol)
   Genes: WP_003809451.1 or WP_033499457.1 or WP_038444020.1 or WP_038444429.1 or WP_038445168.1

23. Tetradecanoyl-[acyl-carrier protein]:malonyl-[acyl-carrier-protein] C-acyltransferase (decarboxylating), EC 2.3.1.85, 2.3.1.86
   H+ + Myristoyl-ACP + Malonyl-acyl-carrierprotein- => CO2 + 3-oxohexadecanoyl-acp + ACP  (cytosol)
   Genes: WP_003809451.1 or WP_033499457.1 or WP_038444429.1 or WP_038445168.1

24. (3R)-3-Hydroxypalmitoyl-[acyl-carrier-protein]:NADP+ oxidoreductase, EC 2.3.1.85, 2.3.1.86
   NADP + R-3-hydroxypalmitoyl-acyl-carrierprotein- <=> H+ + NADPH + 3-oxohexadecanoyl-acp  (cytosol)
   Genes: WP_003809451.1 or WP_033499457.1 or WP_038444020.1 or WP_038444429.1 or WP_038445168.1

25. (3R)-3-Hydroxybutanoyl-[acyl-carrier protein]:NADP+ oxidoreductase, EC 2.3.1.85, 2.3.1.86
   NADP + (R)-3-Hydroxybutanoyl-[acyl-carrier protein] <=> H+ + NADPH + Acetoacetyl-ACP  (cytosol)
   Genes: WP_003809451.1 or WP_033499457.1 or WP_038444020.1 or WP_038444429.1 or WP_038445168.1

26. Acyl-[acyl-carrier-protein]:malonyl-[acyl-carrier-protein] C-acyltransferase (decarboxylating), EC 2.3.1.85, 2.3.1.86
   H+ + Malonyl-acyl-carrierprotein- + Acetyl-ACP => CO2 + Acetoacetyl-ACP + ACP  (cytosol)
   Genes: WP_003809451.1 or WP_033499457.1 or WP_038444429.1 or WP_038445168.1